One subsystem of AGORA2 Salmonella enterica subsp enterica serovar Enteritidis str 639672 50, a genome-scale metabolic model of Salmonella enterica subsp enterica serovar Enteritidis str 639672 50, version 2.01: 3 reactions and 7 genes.

reaction | equation | compartment | EC | gene rule | PMID
Superoxide Dismutase | 2 proton + 2 superoxide -> Hydrogen peroxide + O2 | cytosol | 1.15.1.1 | SEEE7250_RS40200 or SEEE7250_RS40710 or (SEEE7250_RS45445 or SEEE7250_RS40665) | -
hydrogen peroxide reductase (thioredoxin) | Hydrogen peroxide + Reduced thioredoxin -> 2 Water + Oxidized thioredoxin | cytosol | 1.11.1.7 | SEEE7250_RS37660 | -
Hydrogen-Peroxide:Hydrogen-Peroxide Oxidoreductase Ec:1.11.1.6 | 2 Hydrogen peroxide -> 2 Water + O2 | cytosol | 1.11.1.6 | SEEE7250_RS41245 or SEEE7250_RS40460 | -

Genes: SEEE7250_RS40200, SEEE7250_RS40710, SEEE7250_RS45445, SEEE7250_RS40665, SEEE7250_RS37660, SEEE7250_RS41245, SEEE7250_RS40460

Subsystem: ROS detoxification